One subsystem of Path2Models BMID000000140374, a genome-scale metabolic model of Pantoea ananatis (strain LMG 20103): 16 reactions and 25 genes.
The model assigns no subsystems; reactions are grouped by the KEGG pathway of their KEGG reaction, so a group may be only a fragment of its pathway. Arrows are two-way because the pipeline did not curate directions.

reaction | equation | compartment | EC | gene rule | PMID
3-dehydro-L-gulonate-6-phosphate carboxy-lyase | H(+) + 3-dehydro-L-gulonate 6-phosphate <-> L-xylulose 5-phosphate(2-) + CO(2) | intracellular | 4.1.1.85 | PANA_0360 or MetaCyc_GJNK_379_MONOMER | -
L-ribulose-5-phosphate 3-epimerase | L-xylulose 5-phosphate(2-) <-> L-ribulose 5-phosphate(2-) | intracellular | 5.-.-.-, 5.1.3.1, 5.1.3.22 | PANA_0359 or MetaCyc_GJNK_378_MONOMER | -
L-ribulose-5-phosphate 4-epimerase | D-xylulose 5-phosphate(2-) <-> L-ribulose 5-phosphate(2-) | intracellular | 5.1.3.4 | PANA_0358 or PANA_2045 or MetaCyc_GJNK_2103_MONOMER | -
ATP:3-dehydro-L-gulonate 6-phosphotransferase | H(+) + 3-dehydro-L-gulonate 6-phosphate + ADP <-> ATP + 3-dehydro-L-gulonate | intracellular | 2.7.1.53 | PANA_0361 or MetaCyc_GJNK_380_MONOMER | -
3-Dehydro-L-gulonate:NAD+ 2-oxidoreductase | H(+) + NADH(2-) + 2,3-diketogulonate <-> 3-dehydro-L-gulonate + NAD(+) | intracellular | 1.1.1.130 | PANA_0364 or MetaCyc_GJNK_383_MONOMER | -
3-Dehydro-L-gulonate:NADP+ 2-oxidoreductase | H(+) + NADPH + 2,3-diketogulonate <-> NADP(+) + 3-dehydro-L-gulonate | intracellular | 1.1.1.130 | PANA_0364 | -
2,5-dioxopentanoate:NADP+ 5-oxidoreductase | H2O + NADP(+) + 2,5-dioxopentanoate <-> 2 H(+) + 2-oxoglutarate + NADPH | intracellular | 1.2.1.-, 1.2.1.26, 1.2.1.3 | PANA_0984 or PANA_1562 | -
UDP-glucose:NAD+ 6-oxidoreductase | H2O + UDP-D-glucose(2-) + 2 NAD(+) <-> 3 H(+) + 2 NADH(2-) + UDP-alpha-D-glucuronate(3-) | intracellular | 1.1.1.22 | PANA_2093 | -
D-Glucuronolactone:NAD+ oxidoreductase | 3 H(+) + NADH(2-) + D-glucarate <-> D-glucurono-6,3-lactone + 2 H2O + NAD(+) | intracellular | 1.2.1.3 | PANA_0984 or PANA_1562 | -
R07671 | ascorbate + Protein N(pi)-phospho-L-histidine <-> Protein histidine + L-ascorbate-6-phosphate | intracellular | 2.7.1.69 | PANA_1861 or PANA_1862 or PANA_1865 or PANA_3225 or PANA_3226 or PANA_3228 | -
R03277 | pyruvate + 2-hydroxy-3-oxopropanoate <-> 2-dehydro-3-deoxy-D-glucarate(2-) | intracellular | 4.1.2.20 | PANA_3083 | -
D-glucarate hydro-lyase | H2O + 2-dehydro-3-deoxy-D-glucarate(2-) <-> D-glucarate | intracellular | 4.2.1.40 | PANA_3084 | -
D-Glucarate hydro-lyase | H2O + 5-dehydro-4-deoxy-D-glucarate(2-) <-> D-glucarate | intracellular | 4.2.1.40 | PANA_3084 | -
5-Dehydro-4-deoxy-D-glucarate tartronate-semialdehyde-lyase | pyruvate + 2-hydroxy-3-oxopropanoate <-> 5-dehydro-4-deoxy-D-glucarate(2-) | intracellular | 4.1.2.20 | PANA_3083 | -
galactarate hydro-lyase (5-dehydro-4-deoxy-D-glucarate-forming) | H2O + 5-dehydro-4-deoxy-D-glucarate(2-) <-> D-galactarate | intracellular | 4.2.1.42 | PANA_3087 | -
L-Gulono-1,4-lactone lactonohydrolase | H2O + L-gulono-1,4-lactone <-> H(+) + L-gulonate | intracellular | 3.1.1.17, 3.1.1.25 | PANA_0366 or PANA_2953 | -

Subsystem: Ascorbate and aldarate metabolism